ecMycoModel_max (Blanka-Izso/GECKO): Threonine and Lysine Metabolism
Organism: Mycobacterium tuberculosis H37Rv
20 reactions and 13 genes.
The model file names no subsystems; reactions are grouped by the subsystem or pathway that their identifiers have in BiGG, VMH, KEGG or MetaCyc, so a group may be only a fragment of its pathway.

- L-2-Amino-3-oxobutanoate + H+ → Aminoacetone + CO2 in the cytosol. L-2-amino-3-oxobutanoate decarboxylation (spontaneous) (EC 1.1.1.381), no gene assigned.
- Aminoacetone + H+ + NADH → 1-Aminopropan-2-ol + NAD+ in the cytosol. Aminopropanol dehydrogenase reversible (EC 2.3.1.37, 1.1.1.75), no gene assigned.
- L-Aspartate 4-semialdehyde + NADP+ + Phosphate + 0.0304958 prot_Rv3708c → 4-Phospho-L-aspartate + H+ + NADPH in the cytosol. Aspartate-semialdehyde dehydrogenase (EC 1.2.1.11), encoded by asd [Rv3708c].
- 4-Phospho-L-aspartate + H+ + NADPH + 1.18535 prot_Rv3708c → L-Aspartate 4-semialdehyde + NADP+ + Phosphate in the cytosol. Aspartate-semialdehyde dehydrogenase (reversible) (EC 1.2.1.11), encoded by asd [Rv3708c].
- L-Aspartate 4-semialdehyde + Pyruvate → 2,3-Dihydrodipicolinate + 2 H2O + H+ in the cytosol. Dihydrodipicolinate synthase, encoded by dapA [Rv2753c].
- 2,3-Dihydrodipicolinate + H+ + NADPH + 0.0200732 prot_Rv2773c → NADP+ + 2,3,4,5-Tetrahydrodipicolinate in the cytosol. Dihydrodipicolinate reductase (NADPH) (EC 1.3.1.26), encoded by dapB [Rv2773c].
- H2O + Succinyl-CoA + 2,3,4,5-Tetrahydrodipicolinate + 0.209883 prot_Rv1201c → CoA + N-Succinyl-2-L-amino-6-oxoheptanedioate in the cytosol. Tetrahydrodipicolinate succinylase (EC 2.3.1.117), encoded by dapD [Rv1201c].
- L-Glutamate + N-Succinyl-2-L-amino-6-oxoheptanedioate + 0.473484 prot_Rv1655 → 2-Oxoglutarate + N-Succinyl-LL-2,6-diaminoheptanedioate in the cytosol. Succinyldiaminopimelate transaminase (reversible) (EC 2.6.1.17), encoded by argD [Rv1655].
- 2-Oxoglutarate + N-Succinyl-LL-2,6-diaminoheptanedioate + 0.473484 prot_Rv1655 → L-Glutamate + N-Succinyl-2-L-amino-6-oxoheptanedioate in the cytosol. Succinyldiaminopimelate transaminase (EC 2.6.1.17), encoded by argD [Rv1655].
- L-Glutamate + N-Succinyl-2-L-amino-6-oxoheptanedioate + 0.488519 prot_Rv0858c → 2-Oxoglutarate + N-Succinyl-LL-2,6-diaminoheptanedioate in the cytosol. Succinyldiaminopimelate transaminase (reversible) (EC 2.6.1.17), encoded by dapC [Rv0858c].
- 2-Oxoglutarate + N-Succinyl-LL-2,6-diaminoheptanedioate + 0.488519 prot_Rv0858c → L-Glutamate + N-Succinyl-2-L-amino-6-oxoheptanedioate in the cytosol. Succinyldiaminopimelate transaminase (EC 2.6.1.17), encoded by dapC [Rv0858c].
- H2O + N-Succinyl-LL-2,6-diaminoheptanedioate + 0.0908187 prot_Rv1202 → LL-2,6-Diaminoheptanedioate + Succinate in the cytosol. Succinyl-diaminopimelate desuccinylase (EC 3.5.1.18), encoded by dapE [Rv1202].
- LL-2,6-Diaminoheptanedioate + 0.0644466 prot_Rv2726c → Meso-2,6-Diaminoheptanedioate in the cytosol. Diaminopimelate epimerase (EC 5.1.1.7), encoded by dapF [Rv2726c].
- Meso-2,6-Diaminoheptanedioate + H+ + 1.85669 prot_Rv1293 → CO2 + L-Lysine in the cytosol. Diaminopimelate decarboxylase (EC 4.1.1.20), encoded by lysA [Rv1293].
- Meso-2,6-Diaminoheptanedioate + 56.3083 prot_Rv2726c → LL-2,6-Diaminoheptanedioate in the cytosol. Diaminopimelate epimerase (reversible) (EC 5.1.1.7), encoded by dapF [Rv2726c].
- L-Aspartate 4-semialdehyde + H+ + NADPH + 0.560378 prot_Rv1294 → L-Homoserine + NADP+ in the cytosol. Homoserine dehydrogenase (NADPH) (EC 1.1.1.3), encoded by thrA [Rv1294].
- ATP + L-Homoserine + 0.223501 prot_Rv1296 → ADP + H+ + O-Phospho-L-homoserine in the cytosol. Homoserine kinase (EC 2.7.1.39), encoded by thrB [Rv1296].
- H2O + O-Phospho-L-homoserine + 1.42013 prot_Rv1295 → Phosphate + L-Threonine in the cytosol. Threonine synthase (EC 4.2.3.1), encoded by thrC [Rv1295].
- 4-Phospho-L-aspartate + ADP + 0.0504093 prot_Rv3709c → L-Aspartate + ATP in the cytosol. Aspartate kinase (reversible) (EC 2.7.2.4), encoded by ask [Rv3709c].
- L-Aspartate + ATP + 0.0504093 prot_Rv3709c → 4-Phospho-L-aspartate + ADP in the cytosol. Aspartate kinase (EC 2.7.2.4), encoded by ask [Rv3709c].